Model Exported from COBRA Toolbox (hongzhonglu/yeast_GEM_multi_omics_analysis): Alanine, aspartate and glutamate metabolism
Organism: Saccharomyces cerevisiae S288C
9 reactions and 12 genes.

1. 4-aminobutyrate transaminase (r_0068)
   2-oxoglutarate + gamma-aminobutyrate → L-glutamate + succinic semialdehyde  (cytoplasm)
   Genes: UGA1

2. aspartate transaminase (r_0216)
   2-oxoglutarate + L-aspartate ⇌ L-glutamate + oxaloacetate  (cytoplasm)
   Genes: AAT2

3. glutamine synthetase (r_0476)
   ammonium + ATP + L-glutamate → ADP + H+ + L-glutamine + phosphate  (cytoplasm)
   Genes: GLN1

4. asparagine synthase (glutamine-hydrolysing) (r_0211)
   ATP + H2O + L-aspartate + L-glutamine → AMP + diphosphate + H+ + L-asparagine + L-glutamate  (cytoplasm)
   Genes: ASN2 or ASN1

5. L-Alanine:2-oxoglutarate aminotransferase (r_4226)
   2-oxoglutarate + L-alanine ⇌ L-glutamate + pyruvate  (cytoplasm)
   Genes: ALT2
   Note: added after new annotation (PR #142)

6. glutamine-fructose-6-phosphate transaminase (r_0477)
   D-fructose 6-phosphate + L-glutamine → alpha-D-glucosamine 6-phosphate + L-glutamate  (cytoplasm)
   Genes: YMR084W or GFA1
   Note: alternative MetaNetX ID MNXR124393 (PR #220)

7. succinate-semialdehyde dehydrogenase (NADP) (r_1023)
   H2O + NADP(+) + succinic semialdehyde → 2 H+ + NADPH + succinate  (cytoplasm)
   Genes: UGA2

8. alanine glyoxylate aminotransferase (r_0156)
   glyoxylate + L-alanine → L-glycine + pyruvate  (cytoplasm)
   Genes: AGX1

9. glutamate dehydrogenase (NADP) (r_0471)
   2-oxoglutarate + ammonium + H+ + NADPH → H2O + L-glutamate + NADP(+)  (cytoplasm)
   Genes: GDH3 or GDH1